AGORA2 Haemophilus haemolyticus M21639, a genome-scale metabolic model of Haemophilus haemolyticus M21639: subsystems with one or two reactions
Reactions are grouped by the subsystem they have in other AGORA2 strains.

Aminobenzoate degradation
1. 4 hydroxybenzoate carboxy lyase phenol forming (4HBZCL)
   4-hydroxybenzoate + H+ <-> CO2 + Phenol  (cytoplasm)
   Genes: GGE_RS01555 or WP_044232200.1
2. ATP:anthranilate N-adenylyltransferase (AAT)
   anthranilate + ATP <-> N-Adenylylanthranilate + Diphosphate  (cytoplasm)
   Genes: GGE_RS02770

Plant polysaccharide degradation
1. UDP-apiose:apigenin 7-O-beta-D-glucoside 2-O-beta-D-apiofuranosyltransferase (ABGAFT)
   Apigenin 7-O-beta-D-glucoside + UDP-apiose <-> Apigenin 7-O-[beta-D-apiosyl-(1->2)-beta-D-glucoside] + H+ + UDP  (cytoplasm)
   Genes: GGE_RS09200

Steroid metabolism
1. Acetyl-CoA:cortisol O-acetyltransferase (ACCOACORAT)
   Acetyl-CoA + cortisol <-> CoA + Hydrocortisone acetate  (cytoplasm)
   Genes: WP_005641018.1

Atrazine degradation
1. biuret amidohydrolase (BUAMDH)
   Biuret + H2O <-> Allophanate + Ammonium  (cytoplasm)
   Genes: WP_005639430.1 or GGE_RS00285
2. Biuret amidohydrolase (BURTADH)
   Biuret + H2O + H+ <-> CO2 + Ammonium + Urea  (cytoplasm)
   Genes: WP_005639430.1 or GGE_RS00285

C5-branched dibasic acid metabolism
1. (3S)-citryl-CoA oxaloacetate-lyase (acetyl-CoA-forming) (CCOAOAAL)
   (3S)-Citryl-CoA <-> Acetyl-CoA + H+ + Oxaloacetate  (cytoplasm)
   Genes: WP_044232529.1 or GGE_RS11500

Nicotine degradation
1. 2,3-Dimethylmalate pyruvate-lyase (DMMPL)
   2,3-Dimethylmalate <-> Propionate + Pyruvate  (cytoplasm)
   Genes: WP_005630980.1
2. Methylitaconate delta2-delta3-isomerase (MACNTDI)
   Methylitaconate <-> 2,3-Dimethylmaleate  (cytoplasm)
   Genes: WP_005642191.1

Heme synthesis
1. Ferrochelatase, Cytosol (FCLTc)
   Fe2+ + Protoporphyrin -> 2 H+ + Protoheme  (cytoplasm)
   Genes: GGE_RS11455

Squalene and cholesterol synthesis
1. (2E,6E)-farnesyl-diphosphate diphosphate-lyase(alpha-farnesene-forming) (FDPDPL)
   Farnesyl diphosphate <-> alpha-Farnesene + Diphosphate  (cytoplasm)
   Genes: WP_005639496.1 or GGE_RS00420

Primary amine metabolism
1. NADH:trimethylamine-N-oxide oxidoreductase, irreversible (FTMAORi)
   FAD + H2O + trimethylamine -> FADH2 + H+ + Trimethylamine N-oxide  (cytoplasm)
   Genes: GGE_RS02755 or GGE_RS01165
2. NADH:trimethylamine-N-oxide oxidorductase, irreversible (NTMAORi)
   2 H+ + NADH + Trimethylamine N-oxide -> H2O + NAD+ + trimethylamine  (cytoplasm)
   Genes: GGE_RS01165 or GGE_RS02755

Ascorbate and aldarate metabolism
1. galactarate dehydratase (GALCTD), EC 4.2.1.42
   D-Galactarate -> 5-Dehydro-4-deoxy-D-glucarate + H2O  (cytoplasm)
   Genes: GGE_RS00955 or WP_005639697.1
2. L-Gulono-1,4-lactone lactonohydrolase (LGCN14LACH)
   L-gulono-1,4-lactone + H2O <-> L-gulonate + H+  (cytoplasm)
   Genes: WP_005641664.1

tRNA Charging
1. Glutamyl-tRNA synthetase (GLUTRS), EC 6.1.1.17
   ATP + L-glutamate + tRNA (Glu) -> AMP + L-Glutamyl-tRNA(Glu) + Diphosphate  (cytoplasm)
   Genes: GGE_RS09395

Nitrogen metabolism
1. NADH:hydroxylamine oxidoreductase (HAMNOR)
   H2O + NAD+ + Ammonium <-> 2 H+ + Hydroxylamine + NADH  (cytoplasm)
   Genes: WP_005640813.1_B or GGE_RS03790 or GGE_RS09060 or WP_005640813.1_A

Sphingolipid metabolism
1. Sphingomyelin Phosphodiesterase (HMR_0795), EC 3.1.4.12
   H2O + sphingomyelin betaine -> choline phosphate(1-) + N-acylsphingosine + H+  (cytoplasm)
   Genes: GGE_RS09100 or WP_005642647.1

Histone phosphorylation
1. [Protein]-L-serine epimerase (LSERE)
   Protein serine <-> [Protein]-D-serine  (cytoplasm)
   Genes: GGE_RS11680 or WP_005643688.1
2. ATP:protein-L-histidine N(pi)-phosphotransferase (PHPT)
   ATP + Protein histidine -> ADP + H+ + Protein N-pros-phosphohistidine  (cytoplasm)
   Genes: GGE_RS07830 or WP_005642205.1

Limonene and pinene degradation
1. cis-2-Methyl-5-isopropylhexa-2,5-dienal dehydrogenase (MIPHDDH)
   cis-2-Methyl-5-isopropylhexa-2,5-dienal + H2O + NAD+ <-> cis-2-Methyl-5-isopropylhexa-2,5-dienoic acid + 2 H+ + NADH  (cytoplasm)
   Genes: WP_005641411.1 or GGE_RS01180 or WP_005639804.1 or GGE_RS05330
2. trans-2-Methyl-5-isopropylhexa-2,5-dienal dehydrogenase (TMIPHDH)
   H2O + NAD+ + trans-2-Methyl-5-isopropylhexa-2,5-dienal <-> 2 H+ + NADH + trans-2-Methyl-5-isopropylhexa-2,5-dienoic acid  (cytoplasm)
   Genes: WP_005639804.1 or GGE_RS01180 or WP_005641411.1 or GGE_RS05330

Naphthalene degradation
1. Spore photoproduct lyase (EC 4.1.99.-) (NP2MSUCCS)
   2-Methylnaphthalene + Fumarate -> Naphthyl-2-methyl-succinic acid  (cytoplasm)
   Genes: WP_005640962.1

Cyanoamino acid metabolism
1. (Z)-phenylacetaldehyde-oxime hydro-lyase (PACALDOHL)
   (Z)-Phenylacetaldehyde oxime <-> Benzyl cyanide + H2O  (cytoplasm)
   Genes: GGE_RS06325 or WP_005641751.1

Oxidative phosphorylation
1. Inorganic Diphosphatase (PPA), EC 3.6.1.1
   H2O + Diphosphate -> H+ + 2 phosphate  (cytoplasm)
   Genes: GGE_RS03720 or WP_005640779.1

Lipoate metabolism
1. RE1944 (RE1944C), EC 2.3.1.65
   ATP + Lipoate <-> lipoyl-AMP(1-) + Diphosphate  (cytoplasm)
   Genes: GGE_RS05150

Selenoamino acid metabolism
1. Selenate Adenylyltransferase (SELADT), EC 2.7.7.4
   ATP + H+ + selenate -> Adenylylselenate + Diphosphate  (cytoplasm)
   Genes: WP_005642326.1
2. Selenophosphate Synthase (SELNPS), EC 2.7.9.3
   ATP + H2O + Selenide -> AMP + phosphate + Selenophosphate  (cytoplasm)
   Genes: GGE_RS00455 or WP_005639817.1

Taurine and hypotaurine metabolism
1. Hypotaurine:NAD+ Oxidoreductase (r0381)
   H2O + Hypotaurine + NAD+ <-> H+ + NADH + Taurine  (cytoplasm)
   Genes: WP_005640099.1
2. L-arginine:taurine amidinotransferase (TAUAT)
   L-arginine + Taurine <-> Ornithine + Taurocyamine  (cytoplasm)
   Genes: GGE_RS09000 or GGE_RS10400 or WP_005643167.1

Unassigned
1. ATP:(R)-Glycerate 3-Phosphotransferase Ec:2.7.1.31 (r0339)
   ATP + D-glycerate -> 3-Phospho-D-glycerate + ADP + H+  (cytoplasm)
   Genes: GGE_RS05985 or WP_005641647.1

CoA catabolism
1. ATP:Pantothenate 4-Phosphotransferase (r0679), EC 2.7.1.33
   N-[(R)-pantothenoyl]-L-cysteinate + ATP <-> N-((R)-4-Phosphopantothenoyl)-L-cysteine + ADP + H+  (cytoplasm)
   Genes: GGE_RS12125